AGORA2 Escherichia coli KTE141: Glycerophospholipid metabolism (part 1 of 2)
Organism: Escherichia coli KTE141
204 reactions and 73 genes.

1. 2-Acyl-1-(1-alkenyl)-sn-glycero-3-phosphate hydrolase
   2-Acyl-1-(1-Alkenyl)-Sn-Glycero-3-Phosphate + H2O <=> 1-Alkenyl-2-acylglycerol + 2 H+ + phosphate  (cytosol)
   Genes: WP_001298457.1

2. CDPcholine:1-alkenyl-2-acylglycerol cholinephosphotransferase
   1-Alkenyl-2-acylglycerol + CDPcholine <=> Choline plasmalogen + CMP + H+  (cytosol)
   Genes: WP_001296197.1

3. Acetyl-CoA:1-alkyl-sn-glycero-3-phosphate 2-O-acetyltransferase
   1-alkyl-sn-glycerol 3-phosphate(1-) + Acetyl-CoA + H+ <=> 2-Acetyl-1-alkyl-sn-glycero-3-phosphate + CoA  (cytosol)
   Genes: WP_000989441.1 or A1YS_RS12175

4. 14-methyl-hexa-decanoyl-ACP[acyl-carrier-protein] transferase, EC 2.3.1.180
   14-methyl-hexa-decanoyl-ACP + CoA <=> acyl carrier protein + fa12coa,Anteiso-C17:0 CoA Anteisoheptadecanoyl-CoA  (cytosol)
   Genes: A1YS_RS15350 or A1YS_RS10650

5. 2-methylbutanoyl-CoA[acyl-carrier-protein] transferase, EC 2.3.1.180
   2-methylbutanoyl-CoA(4-) + acyl carrier protein <=> 2-methylbutanoyl-ACP,2-methylbutyryl-ACP + CoA  (cytosol)
   Genes: A1YS_RS10650 or A1YS_RS15350

6. 12-methyl-tetra-decanoyl-ACP[acyl-carrier-protein] transferase, EC 2.3.1.180
   12-methyl-tetra-decanoyl-ACP + CoA <=> acyl carrier protein + fa4coa,Anteiso-C15:0 CoA Anteisopentadecanoyl-CoA  (cytosol)
   Genes: A1YS_RS15350 or A1YS_RS10650

7. 2-methylpropionyl-CoA[acyl-carrier-protein] transferase, EC 2.3.1.180
   acyl carrier protein + isobutyryl-CoA(4-) <=> 2-methylpropionyl-ACP,isobutyryl-ACP + CoA  (cytosol)
   Genes: A1YS_RS15350 or A1YS_RS10650

8. 14-methyl-pentadecanoyl-ACP[acyl-carrier-protein] transferase, EC 2.3.1.180
   14-methyl-pentadecanoyl-ACP + CoA <=> acyl carrier protein + fa6coa,Iso-C16:0 CoA Isohexadecanoyl-CoA  (cytosol)
   Genes: A1YS_RS15350 or A1YS_RS10650

9. 15-methyl-hexa-decanoyl-ACP[acyl-carrier-protein] transferase, EC 2.3.1.180
   15-methyl-hexa-decanoyl-ACP + CoA <=> acyl carrier protein + fa11coa, Iso-C17:0 CoA Isoheptadecanoyl-CoA  (cytosol)
   Genes: A1YS_RS15350 or A1YS_RS10650

10. 13-methyl-tetra-decanoyl-ACP[acyl-carrier-protein] transferase, EC 2.3.1.180
   13-methyl-tetra-decanoyl-ACP + CoA <=> acyl carrier protein + fa3coa,Iso-C15:0 CoA Isopentadecanoyl-CoA  (cytosol)
   Genes: A1YS_RS10650 or A1YS_RS15350

11. 12-methyl-tridecanoyl-ACP[acyl-carrier-protein] transferase, EC 2.3.1.180
   12-methyl-tridecanoyl-ACP + CoA <=> acyl carrier protein + fa1coa,Iso-C14:0 CoA Isotetradecanoyl-CoA  (cytosol)
   Genes: A1YS_RS15350 or A1YS_RS10650

12. 3-methylbutanoyl-CoA[acyl-carrier-protein] transferase, EC 2.3.1.180
   acyl carrier protein + Isovaleryl-CoA <=> 3-methylbutanoyl-ACP,isovaleryl-ACP + CoA  (cytosol)
   Genes: A1YS_RS15350 or A1YS_RS10650

13. hexadecanoyl-ACP[acyl-carrier-protein] transferase, EC 2.3.1.180
   CoA + Palmitoyl-ACP (n-C16:0ACP) <=> acyl carrier protein + Palmitoyl-CoA (n-C16:0CoA)  (cytosol)
   Genes: A1YS_RS10650 or A1YS_RS15350

14. stearyl-ACP[acyl-carrier-protein] transferase, EC 2.3.1.180
   CoA + Octadecanoyl-ACP (n-C18:0ACP) <=> acyl carrier protein + Stearoyl-CoA (n-C18:0CoA)  (cytosol)
   Genes: A1YS_RS10650 or A1YS_RS15350

15. tetradecanoyl-ACP[acyl-carrier-protein] transferase, EC 2.3.1.180
   CoA + Myristoyl-ACP (n-C14:0ACP) <=> acyl carrier protein + Tetradecanoyl-CoA (n-C14:0CoA)  (cytosol)
   Genes: A1YS_RS15350 or A1YS_RS10650

16. myristoyl-1-acylglycerol-3-phosphate O-acyltransferase, EC 2.3.1.51
   1-tetradecanoyl-sn-glycerol 3-phosphate + Tetradecanoyl-CoA (n-C14:0CoA) => CoA + 1,2-ditetradecanoyl-sn-glycerol 3-phosphate  (cytosol)
   Genes: WP_001443202.1 or WP_000965712.1 or A1YS_RS05730

17. CDP-diacylglycerol synthetase (n-C14:0), EC 2.7.7.41
   CTP + H+ + 1,2-ditetradecanoyl-sn-glycerol 3-phosphate => CDP-1,2-ditetradecanoylglycerol + Diphosphate  (cytosol)
   Genes: A1YS_RS19935 or WP_000922441.1

18. CDP-Diacylglycerol pyrophostatase (n-C14:0), EC 3.6.1.26
   CDP-1,2-ditetradecanoylglycerol + H2O => CMP + 2 H+ + 1,2-ditetradecanoyl-sn-glycerol 3-phosphate  (cytosol)
   Genes: WP_001298413.1 or A1YS_RS00935

19. Phosphatidylglycerol synthase (n-C14:0), EC 2.7.8.5
   CDP-1,2-ditetradecanoylglycerol + Glycerol 3-phosphate => CMP + H+ + Phosphatidylglycerophosphate (ditetradecanoyl, n-C14:0)  (cytosol)
   Genes: WP_001160187.1 or A1YS_RS11120

20. phosphatidylglycerol phosphate phosphatase (n-C14:0), EC 3.1.3.27
   H2O + Phosphatidylglycerophosphate (ditetradecanoyl, n-C14:0) => Phosphatidylglycerol (ditetradecanoyl, n-C14:0) + phosphate  (cytosol)
   Genes: (A1YS_RS18705 or WP_000154049.1) or (A1YS_RS14195 or WP_001256548.1)

21. myristoyl-cardiolipin synthase, EC 2.7.8.-
   2 Phosphatidylglycerol (ditetradecanoyl, n-C14:0) <=> cardiolipin (tetratetradecanoyl, n-C14:0) + Glycerol  (cytosol)
   Genes: A1YS_RS14340 or A1YS_RS17160

22. palmitoyl-cardiolipin synthase, EC 2.7.8.-
   2 Phosphatidylglycerol (dihexadecanoyl, n-C16:0) <=> cardiolipin (tetrahexadecanoyl, n-C16:0) + Glycerol  (cytosol)
   Genes: A1YS_RS17160 or A1YS_RS14340

23. stearoyl-cardiolipin synthase, EC 2.7.8.-
   2 Phosphatidylglycerol (dioctadecanoyl, n-C18:0) <=> cardiolipin (tetraoctadecanoyl, n-C18:0) + Glycerol  (cytosol)
   Genes: A1YS_RS14340 or A1YS_RS17160

24. anteisopentadecanoyl-cardiolipin synthase, EC 2.7.8.-
   2 Phosphatidylglycerol (12-methyl-tetradecanoyl, anteiso-C15) <=> cardiolipin (12-methyl-tetradecanoyl, anteiso-C15) + Glycerol  (cytosol)
   Genes: A1YS_RS14340 or A1YS_RS17160

25. anteisoheptadecanoyl-cardiolipin synthase, EC 2.7.8.-
   2 Phosphatidylglycerol (14-methyl-hexadecanoyl, anteiso-C17) <=> cardiolipin (14-methyl-hexadecanoyl, anteiso-C17) + Glycerol  (cytosol)
   Genes: A1YS_RS17160 or A1YS_RS14340

26. isotetradecanoyl-cardiolipin synthase, EC 2.7.8.-
   2 Phosphatidylglycerol (12-methyltridecanoyl, iso-C14) <=> cardiolipin (12-methyl-tridecanoyl, iso-C14) + Glycerol  (cytosol)
   Genes: A1YS_RS17160 or A1YS_RS14340

27. isopentadecanoyl-cardiolipin synthase, EC 2.7.8.-
   2 Phosphatidylglycerol (13-methyltetradecanoyl, iso-C15) <=> cardiolipin (13-methyl-tetradecanoyl, iso-C15) + Glycerol  (cytosol)
   Genes: A1YS_RS17160 or A1YS_RS14340

28. isohexadecanoyl-cardiolipin synthase, EC 2.7.8.-
   2 Phosphatidylglycerol (14-methylpentadecanoyl, iso-C16) <=> cardiolipin (14-methyl-pentadecanoyl, iso-C16) + Glycerol  (cytosol)
   Genes: A1YS_RS17160 or A1YS_RS14340

29. isoheptadecanoyl-cardiolipin synthase, EC 2.7.8.-
   2 Phosphatidylglycerol (15-methyl-hexadecanoyl, iso-C17) <=> cardiolipin (15-methyl-hexadecanoyl, iso-C17) + Glycerol  (cytosol)
   Genes: A1YS_RS17160 or A1YS_RS14340

30. Glycerol dehydrogenase, EC 1.1.1.6
   Glycerol + NAD+ => glycerone + H+ + NADH  (cytosol)
   Genes: (A1YS_RS00775 or A1YS_RS17980 or WP_000374004.1) or (A1YS_RS00775 or A1YS_RS17980 or WP_000374004.1)

31. Glycerol Kinase, EC 2.7.1.30
   ATP + Glycerol => ADP + Glycerol 3-phosphate + H+  (cytosol)
   Genes: A1YS_RS00895 or WP_000136799.1

32. glycerol-3-phosphate acyltransferase (C12:0), EC 2.3.1.15
   Dodecanoyl-ACP (n-C12:0ACP) + Glycerol 3-phosphate => 1-acyl-sn-glycerol 3-phosphate(2-) + acyl carrier protein  (cytosol)
   Genes: (A1YS_RS22585 or WP_001272796.1) or (A1YS_RS05485 and A1YS_RS15360)

33. 1-tetradecanoyl-sn-glycerol 3-phosphate O-acyltransferase (n-C12:0), EC 2.3.1.51
   1-acyl-sn-glycerol 3-phosphate(2-) + Dodecanoyl-ACP (n-C12:0ACP) => acyl carrier protein + 1,2-didodecanoyl-sn-glycerol 3-phosphate  (cytosol)
   Genes: WP_000965712.1 or WP_001443202.1 or A1YS_RS05730

34. CDP-diacylglycerol synthetase (n-C12:0), EC 2.7.7.41
   CTP + H+ + 1,2-didodecanoyl-sn-glycerol 3-phosphate => CDP-1,2-didodecanoylglycerol + Diphosphate  (cytosol)
   Genes: A1YS_RS19935 or WP_000922441.1

35. CDP-Diacylglycerol pyrophostatase (n-C12:0), EC 3.6.1.26
   CDP-1,2-didodecanoylglycerol + H2O => CMP + 2 H+ + 1,2-didodecanoyl-sn-glycerol 3-phosphate  (cytosol)
   Genes: A1YS_RS00935 or WP_001298413.1

36. Phosphatidylglycerol synthase (n-C12:0), EC 2.7.8.5
   CDP-1,2-didodecanoylglycerol + Glycerol 3-phosphate => CMP + H+ + Phosphatidylglycerophosphate (didodecanoyl, n-C12:0)  (cytosol)
   Genes: A1YS_RS11120 or WP_001160187.1

37. phosphatidylglycerol phosphate phosphatase (n-C14:0), EC 3.1.3.27
   H2O + Phosphatidylglycerophosphate (didodecanoyl, n-C12:0) => Phosphatidylglycerol (didodecanoyl, n-C12:0) + phosphate  (cytosol)
   Genes: (A1YS_RS18705 or WP_000154049.1) or (WP_001256548.1 or A1YS_RS14195)

38. Phosphatidylserine syntase (n-C12:0), EC 2.7.8.8
   CDP-1,2-didodecanoylglycerol + L-serine => CMP + H+ + phosphatidylserine (didodecanoyl, n-C12:0)  (cytosol)
   Genes: A1YS_RS07825

39. Phosphatidylserine decarboxylase (n-C12:0), EC 4.1.1.65
   H+ + phosphatidylserine (didodecanoyl, n-C12:0) => CO2 + phosphatidylethanolamine (didodecanoyl, n-C12:0)  (cytosol)
   Genes: A1YS_RS21880

40. Lysophospholipase L1 (2-acylglycerophosphotidate, n-C12:0), EC 3.1.1.5
   1-acyl-sn-glycerol 3-phosphate(2-) + H2O => laurate + Glycerol 3-phosphate + H+  (cytosol)
   Genes: WP_000487668.1 or A1YS_RS01690

41. glycerol-3-phosphate acyltransferase (C14:0), EC 2.3.1.15
   Glycerol 3-phosphate + Myristoyl-ACP (n-C14:0ACP) => 1-tetradecanoyl-sn-glycerol 3-phosphate + acyl carrier protein  (cytosol)
   Genes: (WP_001272796.1 or A1YS_RS22585) or (A1YS_RS15360 and A1YS_RS05485)

42. 1-tetradecanoyl-sn-glycerol 3-phosphate O-acyltransferase (n-C14:0), EC 2.3.1.51
   1-tetradecanoyl-sn-glycerol 3-phosphate + Myristoyl-ACP (n-C14:0ACP) => acyl carrier protein + 1,2-ditetradecanoyl-sn-glycerol 3-phosphate  (cytosol)
   Genes: WP_000965712.1 or WP_001443202.1 or A1YS_RS05730

43. Lysophospholipase L1 (2-acylglycerophosphotidate, n-C14:0), EC 3.1.1.5
   1-tetradecanoyl-sn-glycerol 3-phosphate + H2O => Glycerol 3-phosphate + H+ + tetradecanoate (n-C14:0)  (cytosol)
   Genes: WP_000487668.1 or A1YS_RS01690

44. glycerol-3-phosphate acyltransferase (C14:1), EC 2.3.1.15
   Glycerol 3-phosphate + cis-tetradec-7-enoyl-[acyl-carrier protein] (n-C14:1) => 1-tetradec-7-enoyl-sn-glycerol 3-phosphate + acyl carrier protein  (cytosol)
   Genes: (WP_001272796.1 or A1YS_RS22585) or (A1YS_RS15360 and A1YS_RS05485)

45. 1-tetradec-7-enoyl-sn-glycerol 3-phosphate O-acyltransferase (n-C14:1), EC 2.3.1.51
   1-tetradec-7-enoyl-sn-glycerol 3-phosphate + cis-tetradec-7-enoyl-[acyl-carrier protein] (n-C14:1) => acyl carrier protein + 1,2-ditetradec-7-enoyl-sn-glycerol 3-phosphate  (cytosol)
   Genes: A1YS_RS05730 or WP_000965712.1 or WP_001443202.1

46. CDP-diacylglycerol synthetase (n-C14:1), EC 2.7.7.41
   CTP + H+ + 1,2-ditetradec-7-enoyl-sn-glycerol 3-phosphate => CDP-1,2-ditetradec-7-enoylglycerol + Diphosphate  (cytosol)
   Genes: A1YS_RS19935 or WP_000922441.1

47. CDP-Diacylglycerol pyrophostatase (n-C14:1), EC 3.6.1.26
   CDP-1,2-ditetradec-7-enoylglycerol + H2O => CMP + 2 H+ + 1,2-ditetradec-7-enoyl-sn-glycerol 3-phosphate  (cytosol)
   Genes: A1YS_RS00935 or WP_001298413.1

48. Phosphatidylglycerol synthase (n-C14:1), EC 2.7.8.5
   CDP-1,2-ditetradec-7-enoylglycerol + Glycerol 3-phosphate => CMP + H+ + Phosphatidylglycerophosphate (ditetradec-7-enoyl, n-C14:1)  (cytosol)
   Genes: A1YS_RS11120 or WP_001160187.1

49. phosphatidylglycerol phosphate phosphatase (n-C14:1), EC 3.1.3.27
   H2O + Phosphatidylglycerophosphate (ditetradec-7-enoyl, n-C14:1) => Phosphatidylglycerol (ditetradec-7-enoyl, n-C14:1) + phosphate  (cytosol)
   Genes: (A1YS_RS18705 or WP_000154049.1) or (A1YS_RS14195 or WP_001256548.1)

50. Phosphatidylserine syntase (n-C14:1), EC 2.7.8.8
   CDP-1,2-ditetradec-7-enoylglycerol + L-serine => CMP + H+ + phosphatidylserine (ditetradec-7-enoyl, n-C14:1)  (cytosol)
   Genes: A1YS_RS07825

51. Phosphatidylserine decarboxylase (n-C14:1), EC 4.1.1.65
   H+ + phosphatidylserine (ditetradec-7-enoyl, n-C14:1) => CO2 + phosphatidylethanolamine (ditetradec-7-enoyl, n-C14:1)  (cytosol)
   Genes: A1YS_RS21880

52. Lysophospholipase L1 (2-acylglycerophosphotidate, n-C14:1), EC 3.1.1.5
   1-tetradec-7-enoyl-sn-glycerol 3-phosphate + H2O => Glycerol 3-phosphate + H+ + tetradecenoate (n-C14:1)  (cytosol)
   Genes: WP_000487668.1 or A1YS_RS01690

53. glycerol-3-phosphate acyltransferase (C16:0), EC 2.3.1.15
   Glycerol 3-phosphate + Palmitoyl-ACP (n-C16:0ACP) => 1-hexadecanoyl-sn-glycerol 3-phosphate + acyl carrier protein  (cytosol)
   Genes: (WP_001272796.1 or A1YS_RS22585) or (A1YS_RS15360 and A1YS_RS05485)

54. palmitoyl-1-acylglycerol-3-phosphate O-acyltransferase, EC 2.3.1.51
   1-hexadecanoyl-sn-glycerol 3-phosphate + Palmitoyl-CoA (n-C16:0CoA) => CoA + 1,2-dihexadecanoyl-sn-glycerol 3-phosphate  (cytosol)
   Genes: A1YS_RS05730 or WP_000965712.1 or WP_001443202.1

55. CDP-diacylglycerol synthetase (n-C16:0), EC 2.7.7.41
   CTP + H+ + 1,2-dihexadecanoyl-sn-glycerol 3-phosphate => CDP-1,2-dihexadecanoylglycerol + Diphosphate  (cytosol)
   Genes: A1YS_RS19935 or WP_000922441.1

56. CDP-Diacylglycerol pyrophostatase (n-C16:0), EC 3.6.1.26
   CDP-1,2-dihexadecanoylglycerol + H2O => CMP + 2 H+ + 1,2-dihexadecanoyl-sn-glycerol 3-phosphate  (cytosol)
   Genes: A1YS_RS00935 or WP_001298413.1

57. Phosphatidylglycerol synthase (n-C16:0), EC 2.7.8.5
   CDP-1,2-dihexadecanoylglycerol + Glycerol 3-phosphate => CMP + H+ + Phosphatidylglycerophosphate (dihexadecanoyl, n-C16:0)  (cytosol)
   Genes: A1YS_RS11120 or WP_001160187.1

58. phosphatidylglycerol phosphate phosphatase (n-C16:0), EC 3.1.3.27
   H2O + Phosphatidylglycerophosphate (dihexadecanoyl, n-C16:0) => Phosphatidylglycerol (dihexadecanoyl, n-C16:0) + phosphate  (cytosol)
   Genes: (WP_000154049.1 or A1YS_RS18705) or (WP_001256548.1 or A1YS_RS14195)

59. Phosphatidylserine syntase (n-C16:0), EC 2.7.8.8
   CDP-1,2-dihexadecanoylglycerol + L-serine => CMP + H+ + phosphatidylserine (dihexadecanoyl, n-C16:0)  (cytosol)
   Genes: A1YS_RS07825

60. Phosphatidylserine decarboxylase (n-C16:0), EC 4.1.1.65
   H+ + phosphatidylserine (dihexadecanoyl, n-C16:0) => CO2 + phosphatidylethanolamine (dihexadecanoyl, n-C16:0)  (cytosol)
   Genes: A1YS_RS21880

61. 1-hexadecanoyl-sn-glycerol 3-phosphate O-acyltransferase (n-C16:0), EC 2.3.1.51
   1-hexadecanoyl-sn-glycerol 3-phosphate + Palmitoyl-ACP (n-C16:0ACP) => acyl carrier protein + 1,2-dihexadecanoyl-sn-glycerol 3-phosphate  (cytosol)
   Genes: A1YS_RS05730 or WP_000965712.1 or WP_001443202.1

62. Lysophospholipase L1 (2-acylglycerophosphotidate, n-C16:0), EC 3.1.1.5
   1-hexadecanoyl-sn-glycerol 3-phosphate + H2O => Glycerol 3-phosphate + H+ + Hexadecanoate (n-C16:0)  (cytosol)
   Genes: WP_000487668.1 or A1YS_RS01690

63. glycerol-3-phosphate acyltransferase (C16:1), EC 2.3.1.15
   Glycerol 3-phosphate + cis-hexadec-9-enoyl-[acyl-carrier protein] (n-C16:1) => 1-hexadec-9-enoyl-sn-glycerol 3-phosphate + acyl carrier protein  (cytosol)
   Genes: (WP_001272796.1 or A1YS_RS22585) or (A1YS_RS15360 and A1YS_RS05485)

64. 1-hexadec-7-enoyl-sn-glycerol 3-phosphate O-acyltransferase (n-C16:1), EC 2.3.1.51
   1-hexadec-9-enoyl-sn-glycerol 3-phosphate + cis-hexadec-9-enoyl-[acyl-carrier protein] (n-C16:1) => acyl carrier protein + 1,2-dihexadec-9-enoyl-sn-glycerol 3-phosphate  (cytosol)
   Genes: A1YS_RS05730 or WP_001443202.1 or WP_000965712.1

65. CDP-diacylglycerol synthetase (n-C16:1), EC 2.7.7.41
   CTP + H+ + 1,2-dihexadec-9-enoyl-sn-glycerol 3-phosphate => CDP-1,2-dihexadec-9-enoylglycerol + Diphosphate  (cytosol)
   Genes: A1YS_RS19935 or WP_000922441.1

66. CDP-Diacylglycerol pyrophostatase (n-C16:1), EC 3.6.1.26
   CDP-1,2-dihexadec-9-enoylglycerol + H2O => CMP + 2 H+ + 1,2-dihexadec-9-enoyl-sn-glycerol 3-phosphate  (cytosol)
   Genes: WP_001298413.1 or A1YS_RS00935

67. Phosphatidylglycerol synthase (n-C16:1), EC 2.7.8.5
   CDP-1,2-dihexadec-9-enoylglycerol + Glycerol 3-phosphate => CMP + H+ + Phosphatidylglycerophosphate (dihexadec-9-enoyl, n-C16:1)  (cytosol)
   Genes: WP_001160187.1 or A1YS_RS11120

68. phosphatidylglycerol phosphate phosphatase (n-C16:1), EC 3.1.3.27
   H2O + Phosphatidylglycerophosphate (dihexadec-9-enoyl, n-C16:1) => Phosphatidylglycerol (dihexadec-9-enoyl, n-C16:1) + phosphate  (cytosol)
   Genes: (A1YS_RS18705 or WP_000154049.1) or (WP_001256548.1 or A1YS_RS14195)

69. Phosphatidylserine syntase (n-C16:1), EC 2.7.8.8
   CDP-1,2-dihexadec-9-enoylglycerol + L-serine => CMP + H+ + phosphatidylserine (dihexadec-9-enoyl, n-C16:1)  (cytosol)
   Genes: A1YS_RS07825

70. Phosphatidylserine decarboxylase (n-C16:1), EC 4.1.1.65
   H+ + phosphatidylserine (dihexadec-9-enoyl, n-C16:1) => CO2 + phosphatidylethanolamine (dihexadec-9enoyl, n-C16:1)  (cytosol)
   Genes: A1YS_RS21880

71. Lysophospholipase L1 (2-acylglycerophosphotidate, n-C16:1), EC 3.1.1.5
   1-hexadec-9-enoyl-sn-glycerol 3-phosphate + H2O => Glycerol 3-phosphate + H+ + Hexadecenoate (n-C16:1)  (cytosol)
   Genes: A1YS_RS01690 or WP_000487668.1

72. glycerol-3-phosphate acyltransferase (C18:0), EC 2.3.1.15
   Glycerol 3-phosphate + Octadecanoyl-ACP (n-C18:0ACP) => 1-octadecanoyl-sn-glycerol 3-phosphate + acyl carrier protein  (cytosol)
   Genes: (WP_001272796.1 or A1YS_RS22585) or (A1YS_RS05485 and A1YS_RS15360)

73. stearoyl-1-acylglycerol-3-phosphate O-acyltransferase, EC 2.3.1.51
   1-octadecanoyl-sn-glycerol 3-phosphate + Stearoyl-CoA (n-C18:0CoA) => CoA + 1,2-dioctadecanoyl-sn-glycerol 3-phosphate  (cytosol)
   Genes: WP_001443202.1 or WP_000965712.1 or A1YS_RS05730

74. CDP-diacylglycerol synthetase (n-C18:0), EC 2.7.7.41
   CTP + H+ + 1,2-dioctadecanoyl-sn-glycerol 3-phosphate => CDP-1,2-dioctadecanoylglycerol + Diphosphate  (cytosol)
   Genes: A1YS_RS19935 or WP_000922441.1

75. CDP-Diacylglycerol pyrophostatase (n-C18:0), EC 3.6.1.26
   CDP-1,2-dioctadecanoylglycerol + H2O => CMP + 2 H+ + 1,2-dioctadecanoyl-sn-glycerol 3-phosphate  (cytosol)
   Genes: WP_001298413.1 or A1YS_RS00935

76. Phosphatidylglycerol synthase (n-C18:0), EC 2.7.8.5
   CDP-1,2-dioctadecanoylglycerol + Glycerol 3-phosphate => CMP + H+ + Phosphatidylglycerophosphate (dioctadecanoyl, n-C18:0)  (cytosol)
   Genes: A1YS_RS11120 or WP_001160187.1

77. phosphatidylglycerol phosphate phosphatase (n-C18:0), EC 3.1.3.27
   H2O + Phosphatidylglycerophosphate (dioctadecanoyl, n-C18:0) => Phosphatidylglycerol (dioctadecanoyl, n-C18:0) + phosphate  (cytosol)
   Genes: (A1YS_RS18705 or WP_000154049.1) or (WP_001256548.1 or A1YS_RS14195)

78. Phosphatidylserine syntase (n-C18:0), EC 2.7.8.8
   CDP-1,2-dioctadecanoylglycerol + L-serine => CMP + H+ + phosphatidylserine (dioctadecanoyl, n-C18:0)  (cytosol)
   Genes: A1YS_RS07825

79. Phosphatidylserine decarboxylase (n-C18:0), EC 4.1.1.65
   H+ + phosphatidylserine (dioctadecanoyl, n-C18:0) => CO2 + phosphatidylethanolamine (dioctadecanoyl, n-C18:0)  (cytosol)
   Genes: A1YS_RS21880

80. 1-octadecanoyl-sn-glycerol 3-phosphate O-acyltransferase (n-C18:0), EC 2.3.1.51
   1-octadecanoyl-sn-glycerol 3-phosphate + Octadecanoyl-ACP (n-C18:0ACP) => acyl carrier protein + 1,2-dioctadecanoyl-sn-glycerol 3-phosphate  (cytosol)
   Genes: WP_001443202.1 or WP_000965712.1 or A1YS_RS05730

81. Lysophospholipase L1 (2-acylglycerophosphotidate, n-C18:0), EC 3.1.1.5
   1-octadecanoyl-sn-glycerol 3-phosphate + H2O => Glycerol 3-phosphate + H+ + octadecanoate (n-C18:0)  (cytosol)
   Genes: WP_000487668.1 or A1YS_RS01690

82. glycerol-3-phosphate acyltransferase (C18:1), EC 2.3.1.15
   Glycerol 3-phosphate + cis-octadec-11-enoyl-[acyl-carrier protein] (n-C18:1) => 1-octadec-11-enoyl-sn-glycerol 3-phosphate + acyl carrier protein  (cytosol)
   Genes: (A1YS_RS22585 or WP_001272796.1) or (A1YS_RS05485 and A1YS_RS15360)

83. 1-octadec-7-enoyl-sn-glycerol 3-phosphate O-acyltransferase (n-C18:1), EC 2.3.1.51
   1-octadec-11-enoyl-sn-glycerol 3-phosphate + cis-octadec-11-enoyl-[acyl-carrier protein] (n-C18:1) => acyl carrier protein + 1,2-dioctadec-11-enoyl-sn-glycerol 3-phosphate  (cytosol)
   Genes: WP_000965712.1 or WP_001443202.1 or A1YS_RS05730

84. CDP-diacylglycerol synthetase (n-C18:1), EC 2.7.7.41
   CTP + H+ + 1,2-dioctadec-11-enoyl-sn-glycerol 3-phosphate => CDP-1,2-dioctadec-11-enoylglycerol + Diphosphate  (cytosol)
   Genes: WP_000922441.1 or A1YS_RS19935

85. CDP-Diacylglycerol pyrophostatase (n-C18:1), EC 3.6.1.26
   CDP-1,2-dioctadec-11-enoylglycerol + H2O => CMP + 2 H+ + 1,2-dioctadec-11-enoyl-sn-glycerol 3-phosphate  (cytosol)
   Genes: A1YS_RS00935 or WP_001298413.1

86. Phosphatidylglycerol synthase (n-C18:1), EC 2.7.8.5
   CDP-1,2-dioctadec-11-enoylglycerol + Glycerol 3-phosphate => CMP + H+ + Phosphatidylglycerophosphate (dioctadec-11-enoyl, n-C18:1)  (cytosol)
   Genes: WP_001160187.1 or A1YS_RS11120

87. phosphatidylglycerol phosphate phosphatase (n-C18:1), EC 3.1.3.27
   H2O + Phosphatidylglycerophosphate (dioctadec-11-enoyl, n-C18:1) => Phosphatidylglycerol (dioctadec-11-enoyl, n-C18:1) + phosphate  (cytosol)
   Genes: (A1YS_RS18705 or WP_000154049.1) or (WP_001256548.1 or A1YS_RS14195)

88. Phosphatidylserine syntase (n-C18:1), EC 2.7.8.8
   CDP-1,2-dioctadec-11-enoylglycerol + L-serine => CMP + H+ + phosphatidylserine (dioctadec-11-enoyl, n-C18:1)  (cytosol)
   Genes: A1YS_RS07825

89. Phosphatidylserine decarboxylase (n-C18:1), EC 4.1.1.65
   H+ + phosphatidylserine (dioctadec-11-enoyl, n-C18:1) => CO2 + phosphatidylethanolamine (dioctadec-11-enoyl, n-C18:1)  (cytosol)
   Genes: A1YS_RS21880

90. Lysophospholipase L1 (2-acylglycerophosphotidate, n-C18:1), EC 3.1.1.5
   1-octadec-11-enoyl-sn-glycerol 3-phosphate + H2O => Glycerol 3-phosphate + H+ + octadecenoate (n-C18:1)  (cytosol)
   Genes: A1YS_RS01690 or WP_000487668.1

91. anteisopentadecanoyl-glycerol-3-phosphate O-acyltransferase, EC 2.3.1.15
   fa4coa,Anteiso-C15:0 CoA Anteisopentadecanoyl-CoA + Glycerol 3-phosphate + H+ => 1-anteisopentadecanoyl-sn-glycerol 3-phosphate (12-methyl-tetradecanoyl, anteiso-C15) + CoA  (cytosol)
   Genes: (WP_001272796.1 or A1YS_RS22585) or (A1YS_RS15360 and A1YS_RS05485)

92. anteisopentadecanoyl-1-acylglycerol-3-phosphate O-acyltransferase, EC 2.3.1.51
   1-anteisopentadecanoyl-sn-glycerol 3-phosphate (12-methyl-tetradecanoyl, anteiso-C15) + fa4coa,Anteiso-C15:0 CoA Anteisopentadecanoyl-CoA => CoA + H+ + 1,2-dianteisopentadecanoyl-sn-glycerol 3-phosphate (12-methyl-tetradecanoyl, anteiso-C15)  (cytosol)
   Genes: WP_001443202.1 or WP_000965712.1 or A1YS_RS05730

93. anteisopentadecanoyl-phosphatidate cytidylyltransferase, EC 2.7.7.41
   CTP + H+ + 1,2-dianteisopentadecanoyl-sn-glycerol 3-phosphate (12-methyl-tetradecanoyl, anteiso-C15) => CDP-1,2-dianteisopentadecanoylglycerol (12-methyl-tetradecanoyl, anteiso-C15) + Diphosphate  (cytosol)
   Genes: A1YS_RS19935 or WP_000922441.1

94. anteisopentadecanoyl-CDPdiacylglycerolsn-glycerol-3-phosphate 3-phosphatidyltransferase, EC 2.7.8.5
   CDP-1,2-dianteisopentadecanoylglycerol (12-methyl-tetradecanoyl, anteiso-C15) + Glycerol 3-phosphate => CMP + H+ + Phosphatidylglycerophosphate (12-methyl-tetradecanoyl, anteiso-C15)  (cytosol)
   Genes: WP_001160187.1 or A1YS_RS11120

95. anteisopentadecanoyl-Phosphatidylglycerophosphate phosphohydrolase, EC 3.1.3.27
   H2O + Phosphatidylglycerophosphate (12-methyl-tetradecanoyl, anteiso-C15) => Phosphatidylglycerol (12-methyl-tetradecanoyl, anteiso-C15) + phosphate  (cytosol)
   Genes: (WP_000154049.1 or A1YS_RS18705) or (A1YS_RS14195 or WP_001256548.1)

96. anteisopentadecanoyl-CDPdiacylglycerol-serine O-phosphatidyltransferase, EC 2.7.8.8
   CDP-1,2-dianteisopentadecanoylglycerol (12-methyl-tetradecanoyl, anteiso-C15) + L-serine => CMP + H+ + Phosphatidylserine (12-methyl-tetradecanoyl, anteiso-C15)  (cytosol)
   Genes: A1YS_RS07825

97. anteisopentadecanoyl-phosphatidylserine decarboxylase, EC 4.1.1.65
   H+ + Phosphatidylserine (12-methyl-tetradecanoyl, anteiso-C15) => CO2 + Phosphatidylethanolamine (12-methyl-tetradecanoyl, anteiso-C15)  (cytosol)
   Genes: A1YS_RS21880

98. anteisoheptadecanoyl-glycerol-3-phosphate O-acyltransferase, EC 2.3.1.15
   fa12coa,Anteiso-C17:0 CoA Anteisoheptadecanoyl-CoA + Glycerol 3-phosphate => 1-anteisoheptadecanoyl-sn-glycerol 3-phosphate (14-methyl-hexadecanoyl, anteiso-C17) + CoA  (cytosol)
   Genes: (WP_001272796.1 or A1YS_RS22585) or (A1YS_RS15360 and A1YS_RS05485)

99. anteisoheptadecanoyl-1-acylglycerol-3-phosphate O-acyltransferase, EC 2.3.1.51
   1-anteisoheptadecanoyl-sn-glycerol 3-phosphate (14-methyl-hexadecanoyl, anteiso-C17) + fa12coa,Anteiso-C17:0 CoA Anteisoheptadecanoyl-CoA => CoA + 1,2-dianteisoheptadecanoyl-sn-glycerol 3-phosphate (14-methyl-hexadecanoyl, anteiso-C17)  (cytosol)
   Genes: WP_000965712.1 or WP_001443202.1 or A1YS_RS05730

100. anteisoheptadecanoyl-phosphatidate cytidylyltransferase, EC 2.7.7.41
   CTP + H+ + 1,2-dianteisoheptadecanoyl-sn-glycerol 3-phosphate (14-methyl-hexadecanoyl, anteiso-C17) => CDP-1,2-dianteisoheptadecanoylglycerol (14-methyl-hexadecanoyl, anteiso-C17) + Diphosphate  (cytosol)
   Genes: A1YS_RS19935 or WP_000922441.1

101. anteisoheptadecanoyl-CDPdiacylglycerolsn-glycerol-3-phosphate 3-phosphatidyltransferase, EC 2.7.8.5
   CDP-1,2-dianteisoheptadecanoylglycerol (14-methyl-hexadecanoyl, anteiso-C17) + Glycerol 3-phosphate => CMP + H+ + Phosphatidylglycerophosphate (14-methyl-hexadecanoyl, anteiso-C17)  (cytosol)
   Genes: WP_001160187.1 or A1YS_RS11120

102. anteisoheptadecanoyl-Phosphatidylglycerophosphate phosphohydrolase, EC 3.1.3.27
   H2O + Phosphatidylglycerophosphate (14-methyl-hexadecanoyl, anteiso-C17) => Phosphatidylglycerol (14-methyl-hexadecanoyl, anteiso-C17) + phosphate  (cytosol)
   Genes: (WP_000154049.1 or A1YS_RS18705) or (A1YS_RS14195 or WP_001256548.1)

103. anteisoheptadecanoyl-CDPdiacylglycerol-serine O-phosphatidyltransferase, EC 2.7.8.8
   CDP-1,2-dianteisoheptadecanoylglycerol (14-methyl-hexadecanoyl, anteiso-C17) + L-serine => CMP + H+ + Phosphatidylserine (14-methyl-hexadecanoyl, anteiso-C17)  (cytosol)
   Genes: A1YS_RS07825